EMBL GEMs Butyrivibrio proteoclasticus P18: Folate Metabolism
Organism: Butyrivibrio proteoclasticus P18
10 reactions and 7 genes.
The model file names no subsystems; reactions are grouped by the subsystem or pathway that their identifiers have in BiGG, VMH, KEGG or MetaCyc, so a group may be only a fragment of its pathway.

1. Folate reductase, EC 1.5.1.3
   Nicotinamide adenine dinucleotide phosphate - reduced + Folate => 7,8-Dihydrofolate + Nicotinamide adenine dinucleotide phosphate  (cytosol)
   Genes: WP_022774608.1

2. Formate-tetrahydrofolate ligase, EC 6.3.4.3
   ATP + Formate + 5,6,7,8-Tetrahydrofolate => 10-Formyltetrahydrofolate + ADP + Phosphate  (cytosol)
   Genes: WP_074883367.1 or WP_074883370.1

3. Methenyltetrahydrofolate cyclohydrolase, EC 3.5.4.9
   H2O + 5,10-Methenyltetrahydrofolate <=> 10-Formyltetrahydrofolate + H+  (cytosol)
   Genes: WP_074883367.1 or WP_074883370.1

4. Glycolaldehyde dehydrogenase, EC 1.2.1.21
   Glycolaldehyde + H2O + Nicotinamide adenine dinucleotide => Glycolate + 2 H+ + Nicotinamide adenine dinucleotide - reduced  (cytosol)
   Genes: WP_074890933.1

5. Methylenetetrahydrofolate dehydrogenase (NADP), EC 1.5.1.5
   5,10-Methylenetetrahydrofolate + Nicotinamide adenine dinucleotide phosphate <=> 5,10-Methenyltetrahydrofolate + Nicotinamide adenine dinucleotide phosphate - reduced  (cytosol)
   Genes: WP_074883370.1

6. Tetrahydrofolate aminomethyltransferase, EC 2.1.2.10
   H2O + 5,10-Methenyltetrahydrofolate => 5-Formyltetrahydrofolate + H+  (cytosol)
   Genes: WP_074884106.1

7. 5 formethyltetrahydrofolate cyclo ligase, EC 6.3.3.2
   5-Formyltetrahydrofolate + ATP => ADP + 5,10-Methenyltetrahydrofolate + Phosphate  (cytosol)
   Genes: WP_074883406.1

8. 5,10-methylenetetrahydrofolate reductase (NADH), EC 1.5.1.20
   2 H+ + 5,10-Methylenetetrahydrofolate + Nicotinamide adenine dinucleotide - reduced => 5-Methyltetrahydrofolate + Nicotinamide adenine dinucleotide  (cytosol)
   Genes: WP_074889724.1

9. 5,10-methylenetetrahydrofolate reductase (NADH), EC 1.5.1.20
   H+ + 5,10-Methylenetetrahydrofolate + Nicotinamide adenine dinucleotide - reduced => 5-Methyltetrahydrofolate + Nicotinamide adenine dinucleotide  (cytosol)
   Genes: WP_074889724.1

10. 5 10 methylenetetrahydrofolatereductase  NADPH, EC 1.5.1.20
   2 H+ + 5,10-Methylenetetrahydrofolate + Nicotinamide adenine dinucleotide phosphate - reduced => 5-Methyltetrahydrofolate + Nicotinamide adenine dinucleotide phosphate  (cytosol)
   Genes: WP_074889724.1